Gut microbiome atlas model msp_1382: Selenocompound metabolism
Organism: Clostridiales bacterium CIM:MAG 1534 (metagenomic species pangenome msp_1382)
6 reactions.
The model file names no subsystems; reactions are grouped by the subsystem or pathway that their identifiers have in BiGG, VMH, KEGG or MetaCyc, so a group may be only a fragment of its pathway.

1. Selenomethionine methanethiol-lyase (deaminating) (rxn03263), EC 4.4.1.11
   H2O + Selenomethionine <-> NH3 + 2-Oxobutyrate + Methaneselenol  (cytosol)

2. ATP:sulfate adenylyltransferase (rxn03373), EC 2.7.7.4
   ATP + Selenate <-> PPi + Adenylylselenate  (cytosol)

3. O-Succinyl-L-homoserine succinate-lyase (adding cysteine) (rxn03383), EC 2.5.1.48
   Selenocysteine + O-Succinylhomoserine <-> Succinate + H+ + Selenocystathionine  (cytosol)

4. Selenocystathionine L-homocysteine-lyase (deaminating) (rxn03379), EC 4.4.1.8
   H2O + Selenocystathionine -> NH3 + Pyruvate + Selenohomocysteine  (cytosol)

5. O-Phosphorylhomoserine succinate-lyase (adding cysteine) (rxn06820), EC 2.5.1.48
   Selenocysteine + O-Phosphorylhomoserine <-> Phosphate + H+ + Selenocystathionine  (cytosol)

6. Hydrogen selenide:NADP+ oxidoreductase (rxn11571), EC 1.8.1.-
   3 NADPH + 3 H+ + Selenite -> 3 H2O + 3 NADP + Selenide  (cytosol)